Uracil Degradation III (SMP0470309)

Organism: Streptococcus pneumoniae P1031
Category: Metabolite Pathway / Metabolic
Propagated by homology from SMP0002040

Summary:
Uracil is a pyrimidine nucleobase found in RNA, and can be used as a source of nitrogen for E. coli. There are at least three pathways through which uracil is degraded. This one begins with uracil, which originates from purine degradation. The putative monooxygenase enzyme rutA catalyzes the breakdown of uracil into peroxyaminoacrylate, using FMNH2 as a cofactor. Peroxyaminoacrylate is then broken down into both carbamic acid and 3-aminoacrylate following the addition of a water molecule by the putative isochorismatase family protein rutB. Carbamic acid can then spontaneously, with the addition of a hydrogen ion, split into an ammonium ion and a molecule of carbon dioxide. 3-aminoacrylate, on the other hand, is catalyzed by the UPF0076 protein rutC to form 2-aminoacrylic acid. This compound enters into a reaction catalyzed by protein rutD, which adds a water molecule and hydrogen ion and forms malonic semialdehyde with ammonium being a byproduct. Finally, the putative NADH dehydrogenase/NAD(P)H nitroreductase rutE complex converts malonic semialdehyde into hydroxypropionic acid, which is then used to form other necessary chemicals. The ammonium ions produced will be the important source of nitrogen for the bacteria.